ModelinRefCondition_btocophe_c (bgoli/cbmpy-dev): Folate Metabolism
Organism: an organism or community that the file does not name
12 reactions.
The model file names no subsystems; reactions are grouped by the subsystem or pathway that their identifiers have in BiGG, VMH, KEGG or MetaCyc, so a group may be only a fragment of its pathway.

reaction | equation | compartment | EC | gene rule | PMID
HPPK: 2-amino-4-hydroxy-6-hydroxymethyldihydropteridine diphosphokinase | ATP + 2-Amino-4-hydroxy-6-hydroxymethyl-7,8-dihydropteridine → H+ + AMP + 2-Amino-4-hydroxy-6-hydroxymethyl-7,8-dihydropteridine diphosphate | cytosol | - | - | -
FOLD3: dihydropteroate synthase | 2-Amino-4-hydroxy-6-hydroxymethyl-7,8-dihydropteridine diphosphate + 4-Aminobenzoate → Diphosphate + Dihydropteroate | cytosol | 2.5.1.15 | - | -
FOMETR: aminomethyltransferase | H+ + 5-Formyltetrahydrofolate ⇌ H2O + 5,10-Methenyltetrahydrofolate | cytosol | - | - | -
MTHFC: methenyltetrahydrofolate cyclohydrolase | H2O + 5,10-Methenyltetrahydrofolate ⇌ H+ + 10-Formyltetrahydrofolate | cytosol | 1.5.1.15, 3.5.4.9 | - | -
FTHFD: formyltetrahydrofolate deformylase | H2O + 10-Formyltetrahydrofolate → H+ + 5,6,7,8-Tetrahydrofolate + Formate | cytosol | 3.5.1.10 | - | -
FTHFLi: formate-tetrahydrofolate ligase | ATP + 5,6,7,8-Tetrahydrofolate + Formate → ADP + Phosphate + 10-Formyltetrahydrofolate | cytosol | 6.3.4.3 | - | -
GLYCL: Glycine Cleavage System | NAD+ + 5,6,7,8-Tetrahydrofolate + Glycine → NADH + CO2 + Ammonium + 5,10-Methylenetetrahydrofolate | cytosol | 1.4.4.2, 1.8.1.4, 2.1.2.10 | - | -
MTHFR2: 5,10-methylenetetrahydrofolate reductase (NADH) | 2 H+ + NADH + 5,10-Methylenetetrahydrofolate → NAD+ + 5-Methyltetrahydrofolate | cytosol | 1.5.1.20 | - | -
MTHFD: methylenetetrahydrofolate dehydrogenase (NADP) | NADP+ + 5,10-Methylenetetrahydrofolate → NADPH + 5,10-Methenyltetrahydrofolate | cytosol | 1.5.1.5 | - | -
MTHFD2i: methylenetetrahydrofolate dehydrogenase (NAD) | NAD+ + 5,10-Methylenetetrahydrofolate → NADH + 5,10-Methenyltetrahydrofolate | cytosol | 1.5.1.15 | - | -
THFGLUS: Tetrahydrofolate_L-glutamate gamma-ligase (ADP-forming) | ATP + L-Glutamate + 5,6,7,8-Tetrahydrofolate ⇌ ADP + H+ + Phosphate + Tetrahydrofolyl-[Glu](2) | cytosol | 6.3.2.17 | - | -
GCALDD: Glycolaldehyde dehydrogenase | NAD+ + H2O + Glycolaldehyde → 2 H+ + NADH + Glycolate | cytosol | 1.2.1.21 | - | -